Pathway: DNA replication - Anaplasma marginale Gypsy Plains
KEGG pathway amp03030
Organism: Anaplasma marginale Gypsy Plains (Prokaryotes > Bacteria > Alphaproteobacteria > Anaplasma)
Derived from the reference map by orthology, which does not show that the pathway is active here.
Class: Genetic Information Processing > Replication and repair

A complex network of interacting proteins and enzymes is required for DNA replication. Generally, DNA replication follows a multistep enzymatic pathway. At the DNA replication fork, a DNA helicase (DnaB or MCM complex) precedes the DNA synthetic machinery and unwinds the duplex parental DNA in cooperation with the SSB or RPA. On the leading strand, replication occurs continuously in a 5 to 3 direction, whereas on the lagging strand, DNA replication occurs discontinuously by synthesis and joining of short Okazaki fragments. In prokaryotes, the leading strand replication apparatus consists of a DNA polymerase (pol III core), a sliding clamp (beta), and a clamp loader (gamma delta complex). The DNA primase (DnaG) is needed to form RNA primers. Normally, during replication of the lagging-strand DNA template, an RNA primer is removed either by an RNase H or by the 5 to 3 exonuclease activity of DNA pol I, and the DNA ligase joins the Okazaki fragments. In eukaryotes, three DNA polymerases (alpha, delta, and epsilon) have been identified. DNA primase forms a permanent complex with DNA polymerase alpha. PCNA and RFC function as a clamp and a clamp loader. FEN 1 and RNase H1 remove the RNA from the Okazaki fragments and DNA ligase I joins the DNA.

## Genes
U128_02410: DNA polymerase III subunit epsilon [K02342; EC 2.7.7.7]
U128_01075: DNA polymerase III subunit alpha [K02337; EC 2.7.7.7]
U128_01670: DNA polymerase III subunit gamma [K02341; EC 2.7.7.7]
U128_04615: DNA polymerase III subunit delta [K02340; EC 2.7.7.7]
U128_03980: DNA polymerase III subunit beta [K02338; EC 2.7.7.7]
U128_03365: DNA helicase [K02314; EC 5.6.2.3]
U128_01860: DNA primase [K02316; EC 2.7.7.101]
U128_01615: single-stranded DNA-binding protein [K03111]
rnhA (U128_00455): ribonuclease H [K03469; EC 3.1.26.4]
U128_00975: ribonuclease HII [K03470; EC 3.1.26.4]
U128_00550: DNA ligase [K01972; EC 6.5.1.2]
